Cardiolipin Biosynthesis CL(18:4(6Z,9Z,12Z,15Z)/18:2(9Z,12Z)/18:1(9Z)/14:0) (SMP0219882)

Organism: Homo sapiens
Category: Metabolite Pathway / Metabolic

Summary:
Cardiolipin (CL) is an important component of the inner mitochondrial membrane where it constitutes about 20% of the total lipid composition. It is essential for the optimal function of numerous enzymes that are involved in mitochondrial energy metabolism (Wikipedia). Cardiolipin biosynthesis occurs mainly in the mitochondria, but there also exists an alternative synthesis route for CDP-diacylglycerol that takes place in the endoplasmic reticulum. This second route may supplement this pathway. All membrane-localized enzymes are coloured dark green in the image. First, dihydroxyacetone phosphate (or glycerone phosphate) from glycolysis is used by the cytosolic enzyme glycerol-3-phosphate dehydrogenase [NAD(+)] to synthesize sn-glycerol 3-phosphate. Second, the mitochondrial outer membrane enzyme glycerol-3-phosphate acyltransferase esterifies an acyl-group to the sn-1 position of sn-glycerol 3-phosphate to form 1-acyl-sn-glycerol 3-phosphate (lysophosphatidic acid or LPA). Third, the enzyme 1-acyl-sn-glycerol-3-phosphate acyltransferase converts LPA into phosphatidic acid (PA or 1,2-diacyl-sn-glycerol 3-phosphate) by esterifying an acyl-group to the sn-2 position of the glycerol backbone. PA is then transferred to the inner mitochondrial membrane to continue cardiolipin synthesis. Fourth, magnesium-dependent phosphatidate cytidylyltransferase catalyzes the conversion of PA into CDP-diacylglycerol. Fifth, CDP-diacylglycerol--glycerol-3-phosphate 3-phosphatidyltransferase synthesizes phosphatidylglycerophosphate (PGP). Sixth, phosphatidylglycerophosphatase and protein-tyrosine phosphatase dephosphorylates PGP to form phosphatidylglycerol (PG). Last, cardiolipin synthase catalyzes the synthesis of cardiolipin by transferring a phosphatidyl group from a second CDP-diacylglycerol to PG. It requires a divalent metal cation cofactor.

Reactions among these elements:
1. Dihydroxyacetone phosphate + NADH => Glycerol 3-phosphate + NAD; enzyme: Glycerol-3-phosphate dehydrogenase [NAD(+)], cytoplasmic (GPD1)
2. Stearidonoyl-CoA + Glycerol 3-phosphate => Coenzyme A + LysoPA(18:4(6Z,9Z,12Z,15Z)/0:0); enzyme: Glycerol-3-phosphate acyltransferase (GPAM)

Proteins:
Glycerol-3-phosphate dehydrogenase [NAD(+)], cytoplasmic (GPD1, P21695); 1-Acyl-sn-glycerol-3-phosphate acyltransferase epsilon (AGPAT5, Q9NUQ2); Phosphatidate cytidylyltransferase 2 (CDS2, O95674); CDP-diacylglycerol--glycerol-3-phosphate 3-phosphatidyltransferase, mitochondrial (PGS1, Q32NB8); Phosphatidylglycerophosphatase and protein-tyrosine phosphatase 1 (PTPMT1, Q8WUK0); Cardiolipin synthase (CRLS1, Q9UJA2); Glycerol-3-phosphate acyltransferase

Genes in the diagram:
GPAM

Metabolites:
CDP-DG(18:1(9Z)/14:0); Coenzyme A; Cytidine monophosphate; Cytidine triphosphate; Dihydroxyacetone phosphate; Glycerol 3-phosphate; Hydrogen Ion; Linoleoyl-CoA; LysoPA(18:4(6Z,9Z,12Z,15Z)/0:0); NAD; NADH; PA(18:4(6Z,9Z,12Z,15Z)/18:2(9Z,12Z)); PG(16:0/16:0); Phosphate; Pyrophosphate; Stearidonoyl-CoA; Water

References:
PMID 16678169, PMID 21173190, PMID 22409430, PMID 16460752, PMID 24549054, PMID 7772607, PMID 14702039, PMID 17974005